One subsystem of GCA_010120595.1 (dienerlab/2026_strain_course), a genome-scale metabolic model of an organism or community that the file does not name: 7 reactions and 2 genes.

- L-Lysine <-> D-Lysine in the cytosol. lysine racemase (EC 5.1.1.10, 5.1.1.5), encoded by CP038020_1_66.
- L-Glutamine <-> D-Glutamine in the cytosol. glutamine racemase (EC 5.1.1.10, 5.1.1.1), encoded by CP038020_1_66.
- L-Serine <-> D-Serine in the cytosol. serine racemase (EC 5.1.1.10, 5.1.1.1), encoded by CP038020_1_66.
- Ornithine <-> D-Ornithine in the cytosol. ornithine racemase (EC 5.1.1.10, 5.1.1.1), encoded by CP038020_1_66.
- L-Cysteine <-> D-Cysteine in the cytosol. 2-Amino-3-mercaptopropionic acid racemase (EC 5.1.1.10, 5.1.1.1), encoded by CP038020_1_66.
- 2-Oxoglutarate + L-2-Aminoadipate <-> L-Glutamate + 2-Oxoadipate in the cytosol. L-2-Aminoadipate:2-oxoglutarate aminotransferase (EC 2.6.1.39), encoded by CP038020_1_1385.
- L-Amino acid <-> D-Amino acid in the cytosol. amino-acid racemase (EC 5.1.1.10, 5.1.1.1), encoded by CP038020_1_66.

Subsystem: L-lysine degradation V